Lactobacillus rhamnosus CASL (Tjmoutinho/Lactobacillus): Phenylalanine, tyrosine and tryptophan biosynthesis
Organism: Lacticaseibacillus rhamnosus CASL
6 reactions and 7 genes.
The model file names no subsystems; reactions are grouped by the subsystem or pathway that their identifiers have in BiGG, VMH, KEGG or MetaCyc, so a group may be only a fragment of its pathway.

1. L-arogenate:2-oxoglutarate aminotransferase (rxn01270_c), EC 2.6.1.57, 2.6.1.78
   Oxaloacetate + Pretyrosine <=> L-Aspartate + Prephenate  (cytosol)
   Genes: 1078018_._5_._peg_._1010 or 1078018_._5_._peg_._1800

2. N-(5-Phospho-D-ribosyl)anthranilate:pyrophosphate phosphoribosyl-transferase (rxn00791_c), EC 2.4.2.18
   Anthranilate + PRPP => PPi + H+ + N-5-phosphoribosyl-anthranilate  (cytosol)
   Genes: 1078018_._5_._peg_._2647

3. N-(5-Phospho-beta-D-ribosyl)anthranilate ketol-isomerase (rxn02508_c), EC 5.3.1.24
   N-5-phosphoribosyl-anthranilate <=> 1-(2-carboxyphenylamino)-1-deoxyribulose 5-phosphate  (cytosol)
   Genes: 1078018_._5_._peg_._2649

4. 1-(2-Carboxyphenylamino)-1-deoxy-D-ribulose-5-phosphate carboxy-lyase(cyclizing) (rxn02507_c), EC 4.1.1.48
   H+ + 1-(2-carboxyphenylamino)-1-deoxyribulose 5-phosphate => H2O + CO2 + Indoleglycerol phosphate  (cytosol)
   Genes: 1078018_._5_._peg_._2648

5. (1S,2R)-1-C-(indol-3-yl)glycerol 3-phosphate D-glyceraldehyde-3-phosphate-lyase (rxn01682_c), EC 4.1.2.8, 4.2.1.20
   Indoleglycerol phosphate <=> Glyceraldehyde3-phosphate + indol  (cytosol)
   Genes: 1078018_._5_._peg_._2650 and 1078018_._5_._peg_._2651

6. L-serine hydro-lyase (adding indole; L-tryptophan-forming) (rxn00474_c), EC 4.2.1.122, 4.2.1.20
   L-Serine + indol => H2O + L-Tryptophan  (cytosol)
   Genes: 1078018_._5_._peg_._2650 and 1078018_._5_._peg_._2651

Genes: 1078018_._5_._peg_._2650, 1078018_._5_._peg_._2651, 1078018_._5_._peg_._1010, 1078018_._5_._peg_._1800, 1078018_._5_._peg_._2649, 1078018_._5_._peg_._2647, 1078018_._5_._peg_._2648